A KEGG organism pathway
Organism: Mannheimia haemolytica M42548 (Prokaryotes > Bacteria > other Gammaproteobacteria > Mannheimia)
Derived from the reference map by orthology, which does not show that the pathway is active here.

## Reaction sequence 1
Step 1: Phosphoenolpyruvate + CO2 => Oxaloacetate. Orthophosphate + Oxaloacetate <=> H2O + Phosphoenolpyruvate + CO2 (R00345, EC 4.1.1.31). Catalysed by phosphoenolpyruvate carboxylase: ppc (MHH_c24220).
Step 2: Oxaloacetate => (S)-Malate. (S)-Malate + NAD+ <=> Oxaloacetate + NADH + H+ (R00342, EC 1.1.1.37). Catalysed by malate dehydrogenase: mdh (MHH_c28760).

## Reaction sequence 2 (genes listed for only part of it)
Step 1: CO2 + D-Ribulose 1,5-bisphosphate => 3-Phospho-D-glycerate. Reaction R00024. No gene is listed for this step.
Step 2: 3-Phospho-D-glycerate => 3-Phospho-D-glyceroyl phosphate. ATP + 3-Phospho-D-glycerate <=> ADP + 3-Phospho-D-glyceroyl phosphate (R01512, EC 2.7.2.3). Catalysed by phosphoglycerate kinase: pgk (MHH_c27110).
Step 3: 3-Phospho-D-glyceroyl phosphate => D-Glyceraldehyde 3-phosphate. D-Glyceraldehyde 3-phosphate + Orthophosphate + NAD+ <=> 3-Phospho-D-glyceroyl phosphate + NADH + H+ (R01061, EC 1.2.1.12). Catalysed by glyceraldehyde 3-phosphate dehydrogenase (phosphorylating): gapA (MHH_c18510).
Step 4: D-Glyceraldehyde 3-phosphate <=> Glycerone phosphate (R01015, EC 5.3.1.1). Catalysed by triosephosphate isomerase (TIM): tpiA (MHH_c01800).
Step 5: D-Glyceraldehyde 3-phosphate + Glycerone phosphate => D-Fructose 1,6-bisphosphate. D-Fructose 1,6-bisphosphate <=> Glycerone phosphate + D-Glyceraldehyde 3-phosphate (R01068, EC 4.1.2.13). Catalysed by fructose-bisphosphate aldolase, class II: fbaA (MHH_c27100).
Step 6: D-Fructose 1,6-bisphosphate => D-Fructose 6-phosphate. D-Fructose 1,6-bisphosphate + H2O <=> D-Fructose 6-phosphate + Orthophosphate (R00762, EC 3.1.3.11). Catalysed by fructose-1,6-bisphosphatase I: fbp (MHH_c09490).
Step 7: D-Fructose 6-phosphate + D-Glyceraldehyde 3-phosphate <=> D-Erythrose 4-phosphate + D-Xylulose 5-phosphate (R01067, EC 2.2.1.1). Catalysed by transketolase: tktB (MHH_c14060).
Step 8: D-Erythrose 4-phosphate + Glycerone phosphate => Sedoheptulose 1,7-bisphosphate. Sedoheptulose 1,7-bisphosphate <=> Glycerone phosphate + D-Erythrose 4-phosphate (R01829, EC 4.1.2.13). Catalysed by fructose-bisphosphate aldolase, class II: fbaA.
Step 9: From the product of step 7: D-Erythrose 4-phosphate + D-Fructose 6-phosphate => Sedoheptulose 7-phosphate + D-Glyceraldehyde 3-phosphate. Sedoheptulose 7-phosphate + D-Glyceraldehyde 3-phosphate <=> D-Erythrose 4-phosphate + D-Fructose 6-phosphate (R08575, EC 2.2.1.2). Catalysed by transaldolase: talB (MHH_c03070).
Step 10: From the product of step 8: Sedoheptulose 1,7-bisphosphate => Sedoheptulose 7-phosphate. Reaction R01845. No gene is listed for this step.
Step 11: Sedoheptulose 7-phosphate + D-Glyceraldehyde 3-phosphate <=> D-Ribose 5-phosphate + D-Xylulose 5-phosphate (R01641, EC 2.2.1.1). Catalysed by transketolase: tktB.
Step 12: D-Ribose 5-phosphate <=> D-Ribulose 5-phosphate (R01056, EC 5.3.1.6). Catalysed by ribose 5-phosphate isomerase A: rpiA (MHH_c09970).
Step 13: From the product of step 11: D-Xylulose 5-phosphate => D-Ribulose 5-phosphate. D-Ribulose 5-phosphate <=> D-Xylulose 5-phosphate (R01529, EC 5.1.3.1). Catalysed by ribulose-phosphate 3-epimerase: rpe (MHH_c01900).
Step 14: D-Ribulose 5-phosphate => D-Ribulose 1,5-bisphosphate. Reaction R01523. No gene is listed for this step.

## Further reactions
* Oxaloacetate => Phosphoenolpyruvate. ATP + Oxaloacetate <=> ADP + Phosphoenolpyruvate + CO2 (R00341, EC 4.1.1.49). Catalysed by phosphoenolpyruvate carboxykinase (ATP): pckA (MHH_c16150).
* (S)-Malate <=> Pyruvate + CO2. (S)-Malate + NADP+ <=> Pyruvate + CO2 + NADPH + H+ (R00216, EC 1.1.1.40). Catalysed by malate dehydrogenase (oxaloacetate-decarboxylating)(NADP+): scfA (MHH_c17450).

This pathway is Carbon fixation in photosynthetic organisms - Mannheimia haemolytica M42548.
KEGG pathway mhx00710
Class: Metabolism > Energy metabolism

## Modules complete in this genome
* CAM (Crassulacean acid metabolism), dark (M00168)
